Pentose and glucuronate interconversions in Alcanivorax dieselolei (strain DSM 16502 / CGMCC 1.3690 / B-5)
Subsystem of Path2Models BMID000000142444, a genome-scale metabolic model of Alcanivorax dieselolei (strain DSM 16502 / CGMCC 1.3690 / B-5). It holds 3 reactions and 4 genes.
The model assigns no subsystems; reactions are grouped by the KEGG pathway of their KEGG reaction, so a group may be only a fragment of its pathway. Arrows are two-way because the pipeline did not curate directions.

- D-xylulose 5-phosphate(2-) ⇌ D-ribulose 5-phosphate(2-) in the intracellular. D-Ribulose-5-phosphate 3-epimerase (EC 5.1.3.1), encoded by B5T_00984. KEGG R01529.
- H(+) + diphosphate(3-) + UDP-D-glucose(2-) ⇌ H(+) + UTP (3-) + alpha-D-glucose 1-phosphate(2-) in the intracellular. UTP:alpha-D-glucose-1-phosphate uridylyltransferase (EC 2.7.7.9), encoded by B5T_01746. KEGG R00289.
- H2O + UDP-D-glucose(2-) + 2 NAD(+) ⇌ 3 H(+) + 2 NADH(2-) + UDP-alpha-D-glucuronate(3-) in the intracellular. UDP-glucose:NAD+ 6-oxidoreductase (EC 1.1.1.22), encoded by B5T_01747 or B5T_01750. KEGG R00286.

Genes: B5T_00984, B5T_01746, B5T_01747, B5T_01750